One subsystem of AGORA2 Streptococcus parasanguinis SK236, a genome-scale metabolic model of Streptococcus parasanguinis SK236, version 2.01: 5 reactions and 6 genes.

1. CMP-N-acetylneuraminate:alpha-N-acetylneuraminyl-2,3-beta-D-galactoside alpha-2,8-N-acetylneuraminyltransferase
   CMP-N-acetyl-beta-neuraminate(2-) + alpha-N-acetylneuraminosyl-(2->3)-beta-D-galactosyl-(1->4)-beta-D-glucosylceramide(1-) ⇌ CMP + GD3 + H+  (cytosol)
   Genes: HMPREF9962_RS04015

2. CMP-N-acetylneuraminate:alpha-N-acetylneuraminyl-2,3-beta-D-galactoside alpha-2,8-N-acetylneuraminyltransferase
   alpha-N-Acetylneuraminyl-2,3-beta-D-galactosyl-R + CMP-N-acetyl-beta-neuraminate(2-) ⇌ alpha-N-Acetylneuraminyl-2,8-alpha-N-acetylneuraminyl-2,3-beta-D- galactosyl-R + CMP + H+  (cytosol)
   Genes: HMPREF9962_RS04015

3. Acylneuraminyl hydrolase
   N-acetylneuraminate + GT1b ⇌ GQ1 + H2O  (cytosol)
   Genes: HMPREF9962_RS08225

4. Acylneuraminyl hydrolase
   N-acetylneuraminate + D-galactosyl-N-acylsphingosine + H+ ⇌ N-Acetylneuraminyl-Galactosylceramide + H2O  (cytosol)
   Genes: HMPREF9962_RS08225

5. D-Galactosyl-N-acetyl-D-galactosaminyl-(N-acetylneuraminyl)-D- galactosyl-D-glucosylceramide galactohydrolase
   ganglioside GM1 + H2O ⇌ N-Acetyl-D-galactosaminyl-1,4-beta-N-acetylneuraminyl-2,3-alpha-D- galactosyl-1,4-beta-D-glucosylceramide + D-Galactose  (cytosol)
   Genes: WP_003013861.1 or HMPREF9962_RS05745 or WP_003012865.1 or HMPREF9962_RS09445

Subsystem: N-glycan degradation